A KEGG organism pathway
Organism: Streptomyces malaysiensis subsp. malaysiensis CGMCC0516 (Prokaryotes > Bacteria > Actinomycetota > Streptomyces)
Derived from the reference map by orthology, which does not show that the pathway is active here.
Only part of this genome's gene assignments is listed here.

Genes:
* BV401_04755: molecular chaperone HtpG [K04079]

The pathway described above: Protein processing in endoplasmic reticulum - Streptomyces malaysiensis subsp. malaysiensis CGMCC0516
KEGG pathway sauo04141
Class: Genetic Information Processing > Folding, sorting and degradation
